One subsystem of 1313.39228 (emmamglass/Bacterial_Pathogens_GENRE_Database), a genome-scale metabolic model of an organism or community that the file does not name: 4 reactions and 2 genes.
The model file names no subsystems; reactions are grouped by the subsystem or pathway that their identifiers have in BiGG, VMH, KEGG or MetaCyc, so a group may be only a fragment of its pathway.
Identifiers like pbm:CL52_14600 are KEGG genes, often of other species, which seem to stand in for this genome's matching genes.

1. R09233, EC 1.14.12.-, 1.14.12.24
   2,4-DNT + NADH + O2 + H+ ⇌ 4-Methyl-5-nitrocatechol + NAD + Nitrite  (cytosol)
   Genes: pbm:CL52_14600

2. rxn07804, EC 1.-.-.-
   Trinitrotoluene + 2 NADPH + 2 H+ ⇌ 4-Hydroxylamino-2,6-dinitrotoluene + H2O + 2 NADP  (cytosol)
   Genes: ccyn:CGC48_05255

3. rxn07807, EC 1.-.-.-
   2 NADH + 2 H+ + Trinitrotoluene ⇌ H2O + 2 NAD + 4-Hydroxylamino-2,6-dinitrotoluene  (cytosol)
   Genes: ccyn:CGC48_05255

4. rxn07832, EC 1.-.-.-
   2 NADH + 2 H+ + Trinitrotoluene ⇌ 2-Hydroxylamino-4,6-dinitrotoluene + H2O + 2 NAD  (cytosol)
   Genes: ccyn:CGC48_05255

Genes: pbm:CL52_14600, ccyn:CGC48_05255

Subsystem: Nitrotoluene degradation